Cardiolipin Biosynthesis CL(i-14:0/15:0/21:0/i-24:0) (PW317874)

Organism: Mus musculus
Category: Metabolic
Propagated by homology from PW234824

Description
Cardiolipin (CL) is an important component of the inner mitochondrial membrane where it constitutes about 20% of the total lipid composition. It is essential for the optimal function of numerous enzymes that are involved in mitochondrial energy metabolism (Wikipedia). Cardiolipin biosynthesis occurs mainly in the mitochondria, but there also exists an alternative synthesis route for CDP-diacylglycerol that takes place in the endoplasmic reticulum. This second route may supplement this pathway. All membrane-localized enzymes are coloured dark green in the image. First, dihydroxyacetone phosphate (or glycerone phosphate) from glycolysis is used by the cytosolic enzyme glycerol-3-phosphate dehydrogenase [NAD(+)] to synthesize sn-glycerol 3-phosphate. Second, the mitochondrial outer membrane enzyme glycerol-3-phosphate acyltransferase esterifies an acyl-group to the sn-1 position of sn-glycerol 3-phosphate to form 1-acyl-sn-glycerol 3-phosphate (lysophosphatidic acid or LPA). Third, the enzyme 1-acyl-sn-glycerol-3-phosphate acyltransferase converts LPA into phosphatidic acid (PA or 1,2-diacyl-sn-glycerol 3-phosphate) by esterifying an acyl-group to the sn-2 position of the glycerol backbone. PA is then transferred to the inner mitochondrial membrane to continue cardiolipin synthesis. Fourth, magnesium-dependent phosphatidate cytidylyltransferase catalyzes the conversion of PA into CDP-diacylglycerol. Fifth, CDP-diacylglycerol--glycerol-3-phosphate 3-phosphatidyltransferase synthesizes phosphatidylglycerophosphate (PGP). Sixth, phosphatidylglycerophosphatase and protein-tyrosine phosphatase dephosphorylates PGP to form phosphatidylglycerol (PG). Last, cardiolipin synthase catalyzes the synthesis of cardiolipin by transferring a phosphatidyl group from a second CDP-diacylglycerol to PG. It requires a divalent metal cation cofactor.

Reactions among these elements
1. Dihydroxyacetone phosphate + NADH => Glycerol 3-phosphate + NAD; enzyme: Glycerol-3-phosphate dehydrogenase [NAD(+)], cytoplasmic (Gpd1)
2. Isotetradecanoyl-CoA + Glycerol 3-phosphate => Coenzyme A + LysoPA(i-14:0/0:0); enzyme: Glycerol-3-phosphate acyltransferase

Proteins
Glycerol-3-phosphate dehydrogenase [NAD(+)], cytoplasmic (Gpd1, P13707); Glycerol-3-phosphate dehydrogenase [NAD(+)], cytoplasmic (Gpd1, Q5DTS5); 1-Acyl-sn-glycerol-3-phosphate acyltransferase epsilon (Agpat5, Q9D1E8); 1-acyl-sn-glycerol-3-phosphate acyltransferase epsilon (Agpat5, Q8CGN6); Phosphatidate cytidylyltransferase 2 (Cds2, Q99L43); Phosphatidate cytidylyltransferase 2 (Cds2, Q6NSU1); CDP-diacylglycerol--glycerol-3-phosphate 3-phosphatidyltransferase, mitochondrial (Pgs1, Q8BHF7); CDP-diacylglycerol--glycerol-3-phosphate 3-phosphatidyltransferase, mitochondrial (Pgs1, Q8R4R7); Phosphatidylglycerophosphatase and protein-tyrosine phosphatase 1 (Ptpmt1, Q66GT5); Phosphatidylglycerophosphatase and protein-tyrosine phosphatase 1 (Ptpmt1, Q9D622); Glycerol-3-phosphate acyltransferase; Cardiolipin synthase

Genes in the diagram
Gpam, Crls1

Metabolites
Coenzyme A; Cytidine monophosphate; Cytidine triphosphate; Dihydroxyacetone phosphate; Glycerol 3-phosphate; Hydrogen Ion; Isotetradecanoyl-CoA; LysoPA(i-14:0/0:0); NAD; NADH; Pentadecanoyl-CoA; PG(16:0/16:0); Phosphate; Pyrophosphate; Water